Rubrobacter_xylanophilus_DSM_9941_SEED_model (yw595/SEED): Menaquinone and Phylloquinone Biosynthesis
Organism: Rubrobacter xylanophilus DSM 9941
7 reactions and 9 genes.

reaction | equation | compartment | EC | gene rule | PMID
rxn11702: 2-succinyl-5-enolpyruvyl-6-hydroxy-3-cyclohexene-1-carboxylate | 2-Oxoglutarate + H+ + Isochorismate → CO2 + 2-Succinyl-5-enolpyruvyl-6-hydroxy-3-cyclohexene-1-carboxylate | cytosol | 2.2.1.9 | peg.2536 | -
rxn11703: 2-succinyl-6-hydroxy-2,4-cyclohexadiene-1-carboxylate synthase | 2-Succinyl-5-enolpyruvyl-6-hydroxy-3-cyclohexene-1-carboxylate → Pyruvate + SHCHC | cytosol | 4.2.99.20 | peg.2534 | -
rxn02832: O-succinylbenzoate-CoA synthase | SHCHC → H2O + Succinylbenzoate | cytosol | 4.2.1.- | peg.2532 | -
rxn02831: O-Succinylbenzoate:CoA ligase (AMP-forming) | ATP + CoA + H+ + Succinylbenzoate → PPi + AMP + Succinylbenzoyl-CoA | cytosol | 6.2.1.26 | peg.2531 | -
rxn05024 | H+ + Succinylbenzoyl-CoA → H2O + 1,4-Dihydroxy-2-naphthoyl-CoA | cytosol | 4.1.3.36 | peg.2533 | -
rxn04673 | 1-4-Dihydroxy-2-naphthoate + Phytyl diphosphate → CO2 + PPi + H+ + Demethylphylloquinone | cytosol | 2.5.1.- | peg.1732 | -
rxn04674 | S-Adenosyl-L-methionine + Demethylphylloquinone → S-Adenosyl-homocysteine + H+ + Vitamin K1 | cytosol | 2.1.1.- | (peg.1738) or (peg.2519) or (peg.295) | -

Genes: peg.2536, peg.2534, peg.2533, peg.1732, peg.2531, peg.1738, peg.2519, peg.295, peg.2532